Styrene degradation in Staphylococcus cohnii
Subsystem of 29382.24 (emmamglass/PATHGENN), a genome-scale metabolic model of Staphylococcus cohnii. It holds 3 reactions and 5 genes.
The model file names no subsystems; reactions are grouped by the subsystem or pathway that their identifiers have in BiGG, VMH, KEGG or MetaCyc, so a group may be only a fragment of its pathway.
The model names genes by KEGG entries, such as lagg:B0E33_10030. These are probably homologs, not this organism's own genes.

1. Acrylamidase (rxn38278_c), EC 3.5.1.4
   H2O + Acrylamide => NH3 + Acrylate  (cytosol)
   Genes: lagg:B0E33_10030 or vei:Veis_0353

2. rxn03704 (rxn03704_c), EC 1.13.11.2
   3-Vinylcatechol + O2 => 2-Hydroxy-6-oxoocta-2,4,7-trienoate + H+  (cytosol)
   Genes: scoh:BZ166_06460 or scoh:BZ166_00030

3. rxn03798 (rxn03798_c), EC 2.8.3.1
   Acetate + Lactoyl-CoA <=> Acetyl-CoA + L-Lactate  (cytosol)
   Genes: snl:BJD96_13690

Genes: lagg:B0E33_10030, vei:Veis_0353, scoh:BZ166_06460, scoh:BZ166_00030, snl:BJD96_13690